One subsystem of 1382923.3 (emmamglass/Bacterial_Pathogens_GENRE_Database), a genome-scale metabolic model of Helicobacter pylori oki154: 11 reactions and 7 genes.
The model file names no subsystems; reactions are grouped by the subsystem or pathway that their identifiers have in BiGG, VMH, KEGG or MetaCyc, so a group may be only a fragment of its pathway.
Gene identifiers with a prefix, such as hpye:HPOKI154_04395, appear to be sequence matches in KEGG and can belong to other species.

1. ATP:pantothenate 4'-phosphotransferase, EC 2.7.1.33, 2.7.1.34
   Pantetheine + ATP <=> Phosphopantetheine + ADP + H+  (cytosol)
   Genes: hpye:HPOKI154_04395

2. Pantetheine-Phosphate Adenylyltransferase, EC 2.7.7.3
   ATP + Phosphopantetheine => Dephospho-CoA + PPi  (cytosol)
   Genes: hpye:HPOKI154_07380

3. Dephospho-Coa Kinase, EC 2.7.1.24
   ATP + Dephospho-CoA => ADP + CoA + H+  (cytosol)
   Genes: hpye:HPOKI154_04250

4. ATP:pantothenate 4'-phosphotransferase, EC 2.7.1.33
   ATP + PAN <=> ADP + H+ + 4-phosphopantothenate  (cytosol)
   Genes: hpye:HPOKI154_04395

5. (R)-4'-Phosphopantothenate:L-Cysteine Ligase, EC 6.3.2.5
   4-phosphopantothenate + CTP + L-Cysteine => PPi + CMP + 2 H+ + (R)-4'-Phosphopantothenoyl-L-cysteine  (cytosol)
   Genes: hpye:HPOKI154_04305

6. N-[(R)-4'-Phosphopantothenoyl]-L-cysteine carboxy-lyase, EC 4.1.1.36
   (R)-4'-Phosphopantothenoyl-L-cysteine + H+ => Phosphopantetheine + CO2  (cytosol)
   Genes: hpye:HPOKI154_04305

7. ATP:pantothenate 4'-phosphotransferase, EC 2.7.1.33
   N-Pantothenoylcysteine + ATP <=> ADP + H+ + (R)-4'-Phosphopantothenoyl-L-cysteine  (cytosol)
   Genes: hpye:HPOKI154_04395

8. 3-CH3-2-OXOBUTANOATE-OH-CH3-XFER-RXN, EC 2.1.2.11
   3-Methyl-2-oxobutanoate + H2O + 5-10-Methylenetetrahydrofolate <=> 2-Dehydropantoate + Tetrahydrofolate  (cytosol)
   Genes: hpye:HPOKI154_02060

9. (R)-Pantoate:NADP+ 2-oxidoreductase, EC 1.1.1.169
   NADP + Pantoate <=> NADPH + H+ + 2-Dehydropantoate  (cytosol)

10. CoA:apo-[acyl-carrier-protein] pantetheinephosphotransferase, EC 2.7.8.-, 2.7.8.7
   apo-ACP + CoA <=> Adenosine 3-5-bisphosphate + ACP  (cytosol)
   Genes: hpye:HPOKI154_04110

11. 2,3-Dihydroxy-3-Methylbutanoate:Nadp+ Oxidoreductase (Isomerizing), EC 1.1.1.86
   ALCTT + NADPH + H+ <=> 2,3-Dihydroxy-isovalerate + NADP  (cytosol)
   Genes: hpd:KHP_0323

Subsystem: Pantothenate and CoA biosynthesis